Pentose phosphate pathway in Desulfofarcimen acetoxidans DSM 771
Subsystem of KBase model GCF_000024205.1, a genome-scale metabolic model of Desulfofarcimen acetoxidans DSM 771. It holds 9 reactions and 9 genes.
The model file names no subsystems; reactions are grouped by the subsystem or pathway that their identifiers have in BiGG, VMH, KEGG or MetaCyc, so a group may be only a fragment of its pathway.

1. 2-Deoxy-D-ribose 1-phosphate 1,5-phosphomutase, EC 5.4.2.7
   deoxyribose-1-phosphate <=> deoxyribose-5-phosphate  (cytosol)
   Genes: DTOX_RS10115
   KEGG R02749

2. 2-deoxy-D-ribose-5-phosphate acetaldehyde-lyase (D-glyceraldehyde-3-phosphate-forming), EC 4.1.2.4
   deoxyribose-5-phosphate <=> Acetaldehyde + Glyceraldehyde3-phosphate  (cytosol)
   Genes: DTOX_RS03750
   KEGG R01066

3. sedoheptulose-7-phosphate:D-glyceraldehyde-3-phosphate glyceronetransferase, EC 2.2.1.2
   Glyceraldehyde3-phosphate + Sedoheptulose7-phosphate <=> D-fructose-6-phosphate + D-Erythrose4-phosphate  (cytosol)
   Genes: DTOX_RS00305
   KEGG R08575

4. Sedoheptulose-7-phosphate:D-glyceraldehyde-3-phosphate glycolaldehyde transferase, EC 2.2.1.1
   Glyceraldehyde3-phosphate + Sedoheptulose7-phosphate <=> ribose-5-phosphate + D-Xylulose5-phosphate  (cytosol)
   Genes: DTOX_RS19235 or DTOX_RS19240
   KEGG R01641

5. D-ribose-5-phosphate aldose-ketose-isomerase, EC 5.3.1.6
   ribose-5-phosphate <=> D-Ribulose5-phosphate  (cytosol)
   Genes: DTOX_RS20160
   KEGG R01056

6. D-Ribulose-5-phosphate 3-epimerase, EC 5.1.3.1
   D-Ribulose5-phosphate <=> D-Xylulose5-phosphate  (cytosol)
   Genes: DTOX_RS11270
   KEGG R01529

7. ATP:D-ribose-5-phosphate diphosphotransferase, EC 2.7.6.1
   ATP + ribose-5-phosphate <=> AMP + H+ + PRPP  (cytosol)
   Genes: DTOX_RS01030
   KEGG R01049

8. D-Ribose 1,5-phosphomutase, EC 5.4.2.2, 5.4.2.7
   Ribose 1-phosphate <=> ribose-5-phosphate  (cytosol)
   Genes: DTOX_RS10115
   KEGG R01057

9. 6-Phospho-D-gluconate:NADP+ 2-oxidoreductase (decarboxylating), EC 1.1.1.351, 1.1.1.44
   NADP + 6-Phospho-D-gluconate => NADPH + CO2 + D-Ribulose5-phosphate  (cytosol)
   Genes: DTOX_RS07575
   KEGG R01528

Genes: DTOX_RS20160, DTOX_RS11270, DTOX_RS00305, DTOX_RS10115, DTOX_RS03750, DTOX_RS01030, DTOX_RS07575, DTOX_RS19235, DTOX_RS19240